# Biosynthesis of amino acids - Polaribacter sejongensis
KEGG pathway pun01230
Organism: Polaribacter sejongensis (Prokaryotes > Bacteria > Bacteroidota > Polaribacter)
Projected from a reference pathway through KEGG orthologs, so not all of it need apply to this organism.
Class: Pathway map

This map presents a modular architecture of the biosynthesis pathways of twenty amino acids, which may be viewed as consisting of the core part and its extensions. The core part is the KEGG module for conversion of three-carbon compounds from glyceraldehyde-3P to pyruvate, together with the pathways around serine and glycine. This KEGG module is the most conserved one in the KEGG MODULE database and is found in almost all the completely sequenced genomes. The extensions are the pathways containing the reaction modules RM001, RM033, RM032, and RM002 for biosynthesis of branched-chain amino acids (left) and basic amino acids (bottom), and the pathways for biosynthesis of histidine and aromatic amino acids (top right). It is interesting to note that the so-called essential amino acids that cannot be synthesized in human and other organisms generally appear in these extensions. Furthermore, the bottom extension of basic amino acids appears to be most divergent containing multiple pathways for lysine biosynthesis and multiple gene sets for arginine biosynthesis.

Valine/isoleucine biosynthesis, pyruvate => valine / 2-oxobutanoate => isoleucine (module M00019, complete in this genome):
Step 1: Pyruvate => (S)-2-Acetolactate. (S)-2-Acetolactate + CO2 <=> 2 Pyruvate (R00226, EC 2.2.1.6). Catalysed by acetolactate synthase I/II/III large subunit: NQP51_08090, ilvB (NQP51_10065); acetolactate synthase I/III small subunit: ilvN (NQP51_10060).
Step 2: (S)-2-Acetolactate <=> 3-Hydroxy-3-methyl-2-oxobutanoic acid (R05071, EC 1.1.1.86). Catalysed by ketol-acid reductoisomerase: ilvC (NQP51_10055).
Step 3: 3-Hydroxy-3-methyl-2-oxobutanoic acid => (R)-2,3-Dihydroxy-3-methylbutanoate. (R)-2,3-Dihydroxy-3-methylbutanoate + NADP+ <=> 3-Hydroxy-3-methyl-2-oxobutanoic acid + NADPH + H+ (R04440, EC 1.1.1.86). Catalysed by ketol-acid reductoisomerase: ilvC.
- Alternative to steps 2-3: (S)-2-Acetolactate => (R)-2,3-Dihydroxy-3-methylbutanoate. (R)-2,3-Dihydroxy-3-methylbutanoate + NADP+ <=> (S)-2-Acetolactate + NADPH + H+ (R04439, EC 1.1.1.86). Catalysed by ketol-acid reductoisomerase: ilvC.
Step 4: (R)-2,3-Dihydroxy-3-methylbutanoate => 3-Methyl-2-oxobutanoic acid. (R)-2,3-Dihydroxy-3-methylbutanoate <=> 3-Methyl-2-oxobutanoic acid + H2O (R04441, EC 4.2.1.9). Catalysed by dihydroxy-acid dehydratase: ilvD (NQP51_10070).
Step 5: 3-Methyl-2-oxobutanoic acid <=> L-Valine. L-Valine + 2-Oxoglutarate <=> 3-Methyl-2-oxobutanoic acid + L-Glutamate (R01214, EC 2.6.1.42). Catalysed by branched-chain amino acid aminotransferase: NQP51_09815, NQP51_17525.
Step 6: New starting compound: 2-Oxobutanoate => (S)-2-Aceto-2-hydroxybutanoate. Pyruvate + 2-Oxobutanoate <=> (S)-2-Aceto-2-hydroxybutanoate + CO2 (R08648, EC 2.2.1.6). Catalysed by acetolactate synthase I/II/III large subunit: NQP51_08090, ilvB; acetolactate synthase I/III small subunit: ilvN.
Step 7: (S)-2-Aceto-2-hydroxybutanoate <=> (R)-3-Hydroxy-3-methyl-2-oxopentanoate (R05069, EC 1.1.1.86). Catalysed by ketol-acid reductoisomerase: ilvC.
Step 8: (R)-3-Hydroxy-3-methyl-2-oxopentanoate => (R)-2,3-Dihydroxy-3-methylpentanoate. (R)-2,3-Dihydroxy-3-methylpentanoate + NADP+ <=> (R)-3-Hydroxy-3-methyl-2-oxopentanoate + NADPH + H+ (R05068, EC 1.1.1.86). Catalysed by ketol-acid reductoisomerase: ilvC.
Step 9: (R)-2,3-Dihydroxy-3-methylpentanoate => (S)-3-Methyl-2-oxopentanoic acid. (R)-2,3-Dihydroxy-3-methylpentanoate <=> (S)-3-Methyl-2-oxopentanoic acid + H2O (R05070, EC 4.2.1.9). Catalysed by dihydroxy-acid dehydratase: ilvD.
Step 10: (S)-3-Methyl-2-oxopentanoic acid <=> L-Isoleucine. L-Isoleucine + 2-Oxoglutarate <=> (S)-3-Methyl-2-oxopentanoic acid + L-Glutamate (R02199, EC 2.6.1.42). Catalysed by branched-chain amino acid aminotransferase: NQP51_09815, NQP51_17525.

Lysine biosynthesis, DAP aminotransferase pathway, aspartate => lysine (module M00527, complete in this genome):
Step 1: L-Aspartate => 4-Phospho-L-aspartate. ATP + L-Aspartate <=> ADP + 4-Phospho-L-aspartate (R00480, EC 2.7.2.4). Catalysed by aspartate kinase: NQP51_09380; bifunctional aspartokinase / homoserine dehydrogenase 1: thrA (NQP51_08845), thrA (NQP51_10090).
Step 2: 4-Phospho-L-aspartate => L-Aspartate 4-semialdehyde. L-Aspartate 4-semialdehyde + Orthophosphate + NADP+ <=> 4-Phospho-L-aspartate + NADPH + H+ (R02291, EC 1.2.1.11). Catalysed by aspartate-semialdehyde dehydrogenase: NQP51_12890.
Step 3: L-Aspartate 4-semialdehyde => (2S,4S)-4-Hydroxy-2,3,4,5-tetrahydrodipicolinate. L-Aspartate 4-semialdehyde + Pyruvate <=> (2S,4S)-4-Hydroxy-2,3,4,5-tetrahydrodipicolinate + H2O (R10147, EC 4.3.3.7). Catalysed by 4-hydroxy-tetrahydrodipicolinate synthase: dapA (NQP51_06135).
Step 4: (2S,4S)-4-Hydroxy-2,3,4,5-tetrahydrodipicolinate => 2,3,4,5-Tetrahydrodipicolinate. 2,3,4,5-Tetrahydrodipicolinate + NAD+ + H2O <=> (2S,4S)-4-Hydroxy-2,3,4,5-tetrahydrodipicolinate + NADH + H+ (R04198, EC 1.17.1.8). Catalysed by 4-hydroxy-tetrahydrodipicolinate reductase: dapB (NQP51_07230). Alternatively: 2,3,4,5-Tetrahydrodipicolinate + NADP+ + H2O <=> (2S,4S)-4-Hydroxy-2,3,4,5-tetrahydrodipicolinate + NADPH + H+ (R04199, EC 1.17.1.8). Catalysed by 4-hydroxy-tetrahydrodipicolinate reductase: dapB.
Step 5: 2,3,4,5-Tetrahydrodipicolinate => LL-2,6-Diaminoheptanedioate. LL-2,6-Diaminoheptanedioate + 2-Oxoglutarate <=> 2,3,4,5-Tetrahydrodipicolinate + L-Glutamate + H2O (R07613, EC 2.6.1.83). Catalysed by LL-diaminopimelate aminotransferase: NQP51_14255.
Step 6: LL-2,6-Diaminoheptanedioate <=> meso-2,6-Diaminoheptanedioate (R02735, EC 5.1.1.7). Catalysed by diaminopimelate epimerase: dapF (NQP51_00060).
Step 7: meso-2,6-Diaminoheptanedioate => L-Lysine. meso-2,6-Diaminoheptanedioate <=> L-Lysine + CO2 (R00451, EC 4.1.1.20). Catalysed by diaminopimelate decarboxylase: lysA (NQP51_03065).

Histidine biosynthesis, PRPP => histidine (module M00026, complete in this genome):
Step 1: 5-Phospho-alpha-D-ribose 1-diphosphate => 1-(5-Phospho-D-ribosyl)-ATP. 1-(5-Phospho-D-ribosyl)-ATP + Diphosphate <=> ATP + 5-Phospho-alpha-D-ribose 1-diphosphate (R01071, EC 2.4.2.17). Catalysed by ATP phosphoribosyltransferase: hisG (NQP51_03450).
Step 2: 1-(5-Phospho-D-ribosyl)-ATP => Phosphoribosyl-AMP. 1-(5-Phospho-D-ribosyl)-ATP + H2O <=> Phosphoribosyl-AMP + Diphosphate (R04035, EC 3.6.1.31). Catalysed by phosphoribosyl-AMP cyclohydrolase / phosphoribosyl-ATP pyrophosphohydrolase: hisIE (NQP51_03415).
Step 3: Phosphoribosyl-AMP => 5-(5-Phospho-D-ribosylaminoformimino)-1-(5-phosphoribosyl)-imidazole-4-carboxamide. Phosphoribosyl-AMP + H2O <=> 5-(5-Phospho-D-ribosylaminoformimino)-1-(5-phosphoribosyl)-imidazole-4-carboxamide (R04037, EC 3.5.4.19). Catalysed by phosphoribosyl-AMP cyclohydrolase / phosphoribosyl-ATP pyrophosphohydrolase: hisIE.
Step 4: 5-(5-Phospho-D-ribosylaminoformimino)-1-(5-phosphoribosyl)-imidazole-4-carboxamide <=> N-(5'-Phospho-D-1'-ribulosylformimino)-5-amino-1-(5''-phospho-D-ribosyl)-4-imidazolecarboxamide (R04640, EC 5.3.1.16). Catalysed by phosphoribosylformimino-5-aminoimidazole carboxamide ribotide isomerase: hisA (NQP51_03425).
Step 5: N-(5'-Phospho-D-1'-ribulosylformimino)-5-amino-1-(5''-phospho-D-ribosyl)-4-imidazolecarboxamide => D-erythro-1-(Imidazol-4-yl)glycerol 3-phosphate. N-(5'-Phospho-D-1'-ribulosylformimino)-5-amino-1-(5''-phospho-D-ribosyl)-4-imidazolecarboxamide + L-Glutamine <=> D-erythro-1-(Imidazol-4-yl)glycerol 3-phosphate + 1-(5'-Phosphoribosyl)-5-amino-4-imidazolecarboxamide + L-Glutamate (R04558, EC 4.3.2.10). Catalysed by imidazole glycerol-phosphate synthase subunit HisF: hisF (NQP51_03420); imidazole glycerol-phosphate synthase subunit HisH: hisH (NQP51_03430).
Step 6: D-erythro-1-(Imidazol-4-yl)glycerol 3-phosphate => 3-(Imidazol-4-yl)-2-oxopropyl phosphate. D-erythro-1-(Imidazol-4-yl)glycerol 3-phosphate <=> 3-(Imidazol-4-yl)-2-oxopropyl phosphate + H2O (R03457, EC 4.2.1.19). Catalysed by imidazoleglycerol-phosphate dehydratase / histidinol-phosphatase: hisB (NQP51_03435).
Step 7: 3-(Imidazol-4-yl)-2-oxopropyl phosphate => L-Histidinol phosphate. L-Histidinol phosphate + 2-Oxoglutarate <=> 3-(Imidazol-4-yl)-2-oxopropyl phosphate + L-Glutamate (R03243, EC 2.6.1.9). Catalysed by histidinol-phosphate aminotransferase: hisC (NQP51_03440).
Step 8: L-Histidinol phosphate => L-Histidinol. L-Histidinol phosphate + H2O <=> L-Histidinol + Orthophosphate (R03013, EC 3.1.3.15). Catalysed by imidazoleglycerol-phosphate dehydratase / histidinol-phosphatase: hisB.
Step 9: L-Histidinol => L-Histidinal. L-Histidinol + NAD+ <=> L-Histidinal + NADH + H+ (R03012, EC 1.1.1.23). Catalysed by histidinol dehydrogenase: hisD (NQP51_03445).
Step 10: L-Histidinal => L-Histidine. L-Histidinal + H2O + NAD+ <=> L-Histidine + NADH + H+ (R01163, EC 1.1.1.23). Catalysed by histidinol dehydrogenase: hisD.

Tryptophan biosynthesis, chorismate => tryptophan (module M00023, complete in this genome):
Step 1: Chorismate => Anthranilate. Chorismate + Ammonia <=> Anthranilate + Pyruvate + H2O (R00985, EC 4.1.3.27). Catalysed by anthranilate synthase component I: NQP51_16040; anthranilate synthase component II: NQP51_16045. Alternatively: Chorismate + L-Glutamine <=> Anthranilate + Pyruvate + L-Glutamate (R00986, EC 4.1.3.27). Catalysed by anthranilate synthase component I: NQP51_16040; anthranilate synthase component II: NQP51_16045.
Step 2: Anthranilate => N-(5-Phospho-D-ribosyl)anthranilate. N-(5-Phospho-D-ribosyl)anthranilate + Diphosphate <=> Anthranilate + 5-Phospho-alpha-D-ribose 1-diphosphate (R01073, EC 2.4.2.18). Catalysed by anthranilate phosphoribosyltransferase: trpD (NQP51_16050).
Step 3: N-(5-Phospho-D-ribosyl)anthranilate <=> 1-(2-Carboxyphenylamino)-1-deoxy-D-ribulose 5-phosphate (R03509, EC 5.3.1.24). Catalysed by phosphoribosylanthranilate isomerase: NQP51_16065.
Step 4: 1-(2-Carboxyphenylamino)-1-deoxy-D-ribulose 5-phosphate => Indoleglycerol phosphate. 1-(2-Carboxyphenylamino)-1-deoxy-D-ribulose 5-phosphate <=> Indoleglycerol phosphate + CO2 + H2O (R03508, EC 4.1.1.48). Catalysed by indole-3-glycerol phosphate synthase: trpC (NQP51_16060).
Step 5: Indoleglycerol phosphate => L-Tryptophan. L-Serine + Indoleglycerol phosphate <=> L-Tryptophan + D-Glyceraldehyde 3-phosphate + H2O (R02722, EC 4.2.1.20). Catalysed by tryptophan synthase alpha chain: trpA (NQP51_16080); tryptophan synthase beta chain: trpB (NQP51_16070).

Glycolysis, core module involving three-carbon compounds (module M00002, complete in this genome):
Step 1: Glycerone phosphate <=> D-Glyceraldehyde 3-phosphate. D-Glyceraldehyde 3-phosphate <=> Glycerone phosphate (R01015, EC 5.3.1.1). Catalysed by triosephosphate isomerase (TIM): tpiA (NQP51_15395).
Step 2: D-Glyceraldehyde 3-phosphate <=> 3-Phospho-D-glyceroyl phosphate. D-Glyceraldehyde 3-phosphate + Orthophosphate + NAD+ <=> 3-Phospho-D-glyceroyl phosphate + NADH + H+ (R01061, EC 1.2.1.12). Catalysed by glyceraldehyde 3-phosphate dehydrogenase (phosphorylating): NQP51_00070, gap (NQP51_05515).
Step 3: 3-Phospho-D-glyceroyl phosphate <=> 3-Phospho-D-glycerate. ATP + 3-Phospho-D-glycerate <=> ADP + 3-Phospho-D-glyceroyl phosphate (R01512, EC 2.7.2.3). Catalysed by phosphoglycerate kinase: NQP51_12530.
Step 4: 3-Phospho-D-glycerate <=> 2-Phospho-D-glycerate. 2-Phospho-D-glycerate <=> 3-Phospho-D-glycerate (R01518, EC 5.4.2.12). Catalysed by 2,3-bisphosphoglycerate-independent phosphoglycerate mutase: gpmI (NQP51_13850).
Step 5: 2-Phospho-D-glycerate <=> Phosphoenolpyruvate. 2-Phospho-D-glycerate <=> Phosphoenolpyruvate + H2O (R00658, EC 4.2.1.11). Catalysed by enolase 1/2/3: eno (NQP51_16515).
Step 6: Phosphoenolpyruvate => Pyruvate. ATP + Pyruvate <=> ADP + Phosphoenolpyruvate (R00200, EC 2.7.1.40). Catalysed by pyruvate kinase: pyk (NQP51_11350).

Threonine biosynthesis, aspartate => homoserine => threonine (module M00018, complete in this genome):
Step 1: L-Aspartate => 4-Phospho-L-aspartate. Reaction R00480 (NQP51_09380, thrA), as in step 1 of module M00527.
Step 2: 4-Phospho-L-aspartate => L-Aspartate 4-semialdehyde. Reaction R02291 (NQP51_12890), as in step 2 of module M00527.
Step 3: L-Aspartate 4-semialdehyde => L-Homoserine. L-Homoserine + NAD+ <=> L-Aspartate 4-semialdehyde + NADH + H+ (R01773, EC 1.1.1.3). Catalysed by bifunctional aspartokinase / homoserine dehydrogenase 1: thrA. Alternatively: L-Homoserine + NADP+ <=> L-Aspartate 4-semialdehyde + NADPH + H+ (R01775, EC 1.1.1.3). Catalysed by bifunctional aspartokinase / homoserine dehydrogenase 1: thrA.
Step 4: L-Homoserine => O-Phospho-L-homoserine. ATP + L-Homoserine <=> ADP + O-Phospho-L-homoserine (R01771, EC 2.7.1.39). Catalysed by homoserine kinase: NQP51_10095.
Step 5: O-Phospho-L-homoserine => L-Threonine. O-Phospho-L-homoserine + H2O <=> L-Threonine + Orthophosphate (R01466, EC 4.2.3.1). Catalysed by threonine synthase: thrC (NQP51_10100).

Pentose phosphate pathway, non-oxidative phase, fructose-6P => ribose-5P (module M00007, complete in this genome):
Step 1: D-Fructose 6-phosphate + D-Glyceraldehyde 3-phosphate <=> D-Erythrose 4-phosphate + D-Xylulose 5-phosphate (R01067, EC 2.2.1.1). Catalysed by transketolase: NQP51_01980, NQP51_05180, NQP51_14060.
Step 2: D-Erythrose 4-phosphate + D-Fructose 6-phosphate <=> Sedoheptulose 7-phosphate + D-Glyceraldehyde 3-phosphate. Sedoheptulose 7-phosphate + D-Glyceraldehyde 3-phosphate <=> D-Erythrose 4-phosphate + D-Fructose 6-phosphate (R08575, EC 2.2.1.2). Catalysed by transaldolase: fsa (NQP51_05820), fsa (NQP51_14065).
Step 3: Sedoheptulose 7-phosphate + D-Glyceraldehyde 3-phosphate <=> D-Ribose 5-phosphate + D-Xylulose 5-phosphate (R01641, EC 2.2.1.1). Catalysed by transketolase: NQP51_01980, NQP51_05180, NQP51_14060.
Step 4: D-Xylulose 5-phosphate <=> D-Ribulose 5-phosphate. D-Ribulose 5-phosphate <=> D-Xylulose 5-phosphate (R01529, EC 5.1.3.1). Catalysed by ribulose-phosphate 3-epimerase: rpe (NQP51_14555).
Step 5: D-Ribulose 5-phosphate <=> D-Ribose 5-phosphate. D-Ribose 5-phosphate <=> D-Ribulose 5-phosphate (R01056, EC 5.3.1.6). Catalysed by ribose 5-phosphate isomerase B: rpiB (NQP51_11735).

Isoleucine biosynthesis, pyruvate => 2-oxobutanoate (module M00535, complete in this genome):
Step 1: Pyruvate => (R)-2-Methylmalate. Acetyl-CoA + Pyruvate + H2O <=> (R)-2-Methylmalate + CoA (R07399, EC 2.3.3.21). Catalysed by (R)-citramalate synthase: NQP51_06065.
Step 2: (R)-2-Methylmalate => 2-Methylmaleate. (R)-2-Methylmalate <=> 2-Methylmaleate + H2O (R03896, EC 4.2.1.35). Catalysed by 3-isopropylmalate/(R)-2-methylmalate dehydratase large subunit: leuC (NQP51_06075); 3-isopropylmalate/(R)-2-methylmalate dehydratase small subunit: leuD (NQP51_06070).
Step 3: 2-Methylmaleate => D-erythro-3-Methylmalate. 2-Methylmaleate + H2O <=> D-erythro-3-Methylmalate (R03898, EC 4.2.1.35). Catalysed by 3-isopropylmalate/(R)-2-methylmalate dehydratase large subunit: leuC; 3-isopropylmalate/(R)-2-methylmalate dehydratase small subunit: leuD.
Step 4: D-erythro-3-Methylmalate => 2-Oxobutanoate. 2-Oxobutanoate + CO2 + NADH + H+ <=> D-erythro-3-Methylmalate + NAD+ (R00994, EC 1.1.1.85). Catalysed by 3-isopropylmalate dehydrogenase: leuB (NQP51_06060), leuB (NQP51_10075).

Citrate cycle, first carbon oxidation, oxaloacetate => 2-oxoglutarate (module M00010, complete in this genome):
Step 1: Oxaloacetate + Acetyl-CoA => Citrate. Citrate + CoA <=> Acetyl-CoA + H2O + Oxaloacetate (R00351, EC 2.3.3.1). Catalysed by citrate synthase: NQP51_16520.
Step 2: Citrate => Isocitrate. Citrate <=> cis-Aconitate + H2O (R01325, EC 4.2.1.3). Catalysed by aconitate hydratase: NQP51_02955; aconitate hydratase 2 / 2-methylisocitrate dehydratase: NQP51_02960. Then: Isocitrate <=> cis-Aconitate + H2O (R01900, EC 4.2.1.3). Catalysed by aconitate hydratase: NQP51_02955; aconitate hydratase 2 / 2-methylisocitrate dehydratase: NQP51_02960. Alternatively: Citrate <=> Isocitrate (R01324, EC 4.2.1.3). Catalysed by aconitate hydratase: NQP51_02955; aconitate hydratase 2 / 2-methylisocitrate dehydratase: NQP51_02960.
Step 3: Isocitrate => 2-Oxoglutarate. Isocitrate + NADP+ <=> Oxalosuccinate + NADPH + H+ (R01899, EC 1.1.1.42). Catalysed by isocitrate dehydrogenase: NQP51_17935. Then: Oxalosuccinate <=> 2-Oxoglutarate + CO2 (R00268, EC 1.1.1.42). Catalysed by isocitrate dehydrogenase: NQP51_17935. Alternatively: Isocitrate + NADP+ <=> 2-Oxoglutarate + CO2 + NADPH + H+ (R00267, EC 1.1.1.42). Catalysed by isocitrate dehydrogenase: NQP51_17935.

Proline biosynthesis, glutamate => proline (module M00015, complete in this genome):
Step 1: L-Glutamate => L-Glutamyl 5-phosphate. ATP + L-Glutamate <=> ADP + L-Glutamyl 5-phosphate (R00239, EC 2.7.2.11). Catalysed by glutamate 5-kinase: proB (NQP51_04390), proB (NQP51_09355).
Step 2: L-Glutamyl 5-phosphate => L-Glutamate 5-semialdehyde. L-Glutamate 5-semialdehyde + Orthophosphate + NADP+ <=> L-Glutamyl 5-phosphate + NADPH + H+ (R03313, EC 1.2.1.41). Catalysed by glutamate-5-semialdehyde dehydrogenase: NQP51_04385, NQP51_09360.
Step 3: L-Glutamate 5-semialdehyde => (S)-1-Pyrroline-5-carboxylate. L-Glutamate 5-semialdehyde <=> (S)-1-Pyrroline-5-carboxylate + H2O (R03314). Non-enzymatic.
Step 4: (S)-1-Pyrroline-5-carboxylate => L-Proline. L-Proline + NADP+ <=> (S)-1-Pyrroline-5-carboxylate + NADPH + H+ (R01251, EC 1.5.1.2). Catalysed by pyrroline-5-carboxylate reductase: proC (NQP51_04375), proC (NQP51_09350).

Cysteine biosynthesis, serine => cysteine (module M00021, complete in this genome):
Step 1: L-Serine => O-Acetyl-L-serine. L-Serine + Acetyl-CoA <=> O-Acetyl-L-serine + CoA (R00586, EC 2.3.1.30). Catalysed by serine O-acetyltransferase: NQP51_03270, NQP51_08780.
Step 2: O-Acetyl-L-serine + Hydrogen sulfide => L-Cysteine. O-Acetyl-L-serine + Hydrogen sulfide <=> L-Cysteine + Acetate (R00897, EC 2.5.1.47). Catalysed by cysteine synthase: cysK (NQP51_05760).

Lysine biosynthesis, succinyl-DAP pathway, aspartate => lysine (module M00016, partly present):
Step 1: L-Aspartate => 4-Phospho-L-aspartate. Reaction R00480 (NQP51_09380, thrA), as in step 1 of module M00527.
Step 2: 4-Phospho-L-aspartate => L-Aspartate 4-semialdehyde. Reaction R02291 (NQP51_12890), as in step 2 of module M00527.
Step 3: L-Aspartate 4-semialdehyde => (2S,4S)-4-Hydroxy-2,3,4,5-tetrahydrodipicolinate. Reaction R10147 (dapA), as in step 3 of module M00527.
Step 4: (2S,4S)-4-Hydroxy-2,3,4,5-tetrahydrodipicolinate => 2,3,4,5-Tetrahydrodipicolinate. Reaction R04198 (dapB), as in step 4 of module M00527. Alternatively: Reaction R04199 (dapB), as in step 4 of module M00527.
Step 5: 2,3,4,5-Tetrahydrodipicolinate => N-Succinyl-2-L-amino-6-oxoheptanedioate. Succinyl-CoA + 2,3,4,5-Tetrahydrodipicolinate + H2O <=> CoA + N-Succinyl-2-L-amino-6-oxoheptanedioate (R04365, EC 2.3.1.117). Catalysed by 2,3,4,5-tetrahydropyridine-2,6-dicarboxylate N-succinyltransferase: NQP51_05890.
Step 6: N-Succinyl-2-L-amino-6-oxoheptanedioate => N-Succinyl-LL-2,6-diaminoheptanedioate. N-Succinyl-LL-2,6-diaminoheptanedioate + 2-Oxoglutarate <=> N-Succinyl-2-L-amino-6-oxoheptanedioate + L-Glutamate (R04475, EC 2.6.1.17). Catalysed by acetylornithine/N-succinyldiaminopimelate aminotransferase: NQP51_02935, NQP51_04380.
Step 7: N-Succinyl-LL-2,6-diaminoheptanedioate => LL-2,6-Diaminoheptanedioate. Reaction R02734. No gene is listed for this step.
Step 8: LL-2,6-Diaminoheptanedioate => meso-2,6-Diaminoheptanedioate. Reaction R02735 (dapF), as in step 6 of module M00527.
Step 9: meso-2,6-Diaminoheptanedioate => L-Lysine. Reaction R00451 (lysA), as in step 7 of module M00527.

Methionine biosynthesis, aspartate => homoserine => methionine (module M00017, partly present):
Step 1: L-Aspartate => 4-Phospho-L-aspartate. Reaction R00480 (NQP51_09380, thrA), as in step 1 of module M00527.
Step 2: 4-Phospho-L-aspartate => L-Aspartate 4-semialdehyde. Reaction R02291 (NQP51_12890), as in step 2 of module M00527.
Step 3: L-Aspartate 4-semialdehyde => L-Homoserine. Reaction R01773 (thrA), as in step 3 of module M00018. Alternatively: Reaction R01775 (thrA), as in step 3 of module M00018.
Step 4: L-Homoserine => O-Succinyl-L-homoserine. Reaction R01777. No gene is listed for this step.
Step 5: O-Succinyl-L-homoserine => L-Cystathionine. Reaction R03260. No gene is listed for this step.
Step 6: From the product of step 3: L-Homoserine => O-Phospho-L-homoserine. Reaction R01771 (NQP51_10095), as in step 4 of module M00018.
Step 7: O-Phospho-L-homoserine => L-Cystathionine. Reaction R13363. No gene is listed for this step.
Step 8: L-Cystathionine => L-Homocysteine. L-Cystathionine + H2O <=> L-Homocysteine + Ammonia + Pyruvate (R01286, EC 4.4.1.13). Catalysed by cysteine-S-conjugate beta-lyase: NQP51_05200, NQP51_13510.
Step 9: L-Homocysteine => L-Methionine. 5-Methyltetrahydrofolate + L-Homocysteine <=> Tetrahydrofolate + L-Methionine (R00946, EC 2.1.1.13). Catalysed by 5-methyltetrahydrofolate--homocysteine methyltransferase: metH (NQP51_08760), NQP51_08770. Alternatively: 5-Methyltetrahydropteroyltri-L-glutamate + L-Homocysteine <=> Tetrahydropteroyltri-L-glutamate + L-Methionine (R04405, EC 2.1.1.14). Catalysed by 5-methyltetrahydropteroyltriglutamate--homocysteine methyltransferase: metE (NQP51_07560).

Arginine biosynthesis, glutamate => acetylcitrulline => arginine (module M00845, partly present):
Step 1: L-Glutamate => N-Acetyl-L-glutamate. Reaction R00259. No gene is listed for this step.
Step 2: N-Acetyl-L-glutamate => N-Acetyl-L-glutamate 5-phosphate. ATP + N-Acetyl-L-glutamate <=> ADP + N-Acetyl-L-glutamate 5-phosphate (R02649, EC 2.7.2.8). Catalysed by acetylglutamate kinase: argB (NQP51_04400).
Step 3: N-Acetyl-L-glutamate 5-phosphate => N-Acetyl-L-glutamate 5-semialdehyde. N-Acetyl-L-glutamate 5-semialdehyde + Orthophosphate + NADP+ <=> N-Acetyl-L-glutamate 5-phosphate + NADPH + H+ (R03443, EC 1.2.1.38). Catalysed by N-acetyl-gamma-glutamyl-phosphate reductase: argC (NQP51_04370).
Step 4: N-Acetyl-L-glutamate 5-semialdehyde => N-Acetylornithine. N-Acetylornithine + 2-Oxoglutarate <=> N-Acetyl-L-glutamate 5-semialdehyde + L-Glutamate (R02283, EC 2.6.1.11). Catalysed by acetylornithine/N-succinyldiaminopimelate aminotransferase: NQP51_02935, NQP51_04380.
Step 5: N-Acetylornithine + Carbamoyl phosphate => N-Acetyl-L-citrulline. Reaction R07245. No gene is listed for this step.
Step 6: N-Acetyl-L-citrulline => L-Citrulline. N-Acetyl-L-citrulline + H2O <=> Acetate + L-Citrulline (R09107, EC 3.5.1.16). Catalysed by acetylornithine deacetylase: NQP51_04405.
Step 7: L-Citrulline + L-Aspartate => N-(L-Arginino)succinate. ATP + L-Citrulline + L-Aspartate <=> AMP + Diphosphate + N-(L-Arginino)succinate (R01954, EC 6.3.4.5). Catalysed by argininosuccinate synthase: NQP51_04365.
Step 8: N-(L-Arginino)succinate => L-Arginine + Fumarate. N-(L-Arginino)succinate <=> Fumarate + L-Arginine (R01086, EC 4.3.2.1). Catalysed by argininosuccinate lyase: argH (NQP51_04410).

Shikimate pathway, phosphoenolpyruvate + erythrose-4P => chorismate (module M00022, partly present):
Step 1: Phosphoenolpyruvate + D-Erythrose 4-phosphate => 2-Dehydro-3-deoxy-D-arabino-heptonate 7-phosphate. Reaction R01826. No gene is listed for this step.
Step 2: 2-Dehydro-3-deoxy-D-arabino-heptonate 7-phosphate => 3-Dehydroquinate. 2-Dehydro-3-deoxy-D-arabino-heptonate 7-phosphate <=> 3-Dehydroquinate + Orthophosphate (R03083, EC 4.2.3.4). Catalysed by 3-dehydroquinate synthase: aroB (NQP51_03715).
Step 3: 3-Dehydroquinate => 3-Dehydroshikimate. 3-Dehydroquinate <=> 3-Dehydroshikimate + H2O (R03084, EC 4.2.1.10). Catalysed by 3-dehydroquinate dehydratase II: aroQ (NQP51_04975).
Step 4: 3-Dehydroshikimate => Shikimate. Reaction R02413. No gene is listed for this step.
Step 5: Shikimate => Shikimate 3-phosphate. ATP + Shikimate <=> ADP + Shikimate 3-phosphate (R02412, EC 2.7.1.71). Catalysed by shikimate kinase: NQP51_05155.
Step 6: Shikimate 3-phosphate => 5-O-(1-Carboxyvinyl)-3-phosphoshikimate. Phosphoenolpyruvate + Shikimate 3-phosphate <=> Orthophosphate + 5-O-(1-Carboxyvinyl)-3-phosphoshikimate (R03460, EC 2.5.1.19). Catalysed by 3-phosphoshikimate 1-carboxyvinyltransferase: NQP51_15150.
Step 7: 5-O-(1-Carboxyvinyl)-3-phosphoshikimate => Chorismate. 5-O-(1-Carboxyvinyl)-3-phosphoshikimate <=> Chorismate + Orthophosphate (R01714, EC 4.2.3.5). Catalysed by chorismate synthase: aroC (NQP51_07015).

Phenylalanine biosynthesis, chorismate => phenylpyruvate => phenylalanine (module M00024, partly present):
Step 1: Chorismate <=> Prephenate (R01715, EC 5.4.99.5). Catalysed by chorismate mutase: NQP51_14265.
Step 2: Prephenate => Phenylpyruvate. Prephenate <=> Phenylpyruvate + H2O + CO2 (R01373, EC 4.2.1.51). Catalysed by prephenate dehydratase: NQP51_14250.
Step 3: Phenylpyruvate => L-Phenylalanine. L-Phenylalanine + 2-Oxoglutarate <=> Phenylpyruvate + L-Glutamate (R00694, EC 2.6.1.1, 2.6.1.9). Catalysed by aspartate aminotransferase: NQP51_03905, NQP51_15880; histidinol-phosphate aminotransferase: hisC.

Tyrosine biosynthesis, chorismate => HPP => tyrosine (module M00025, partly present):
Step 1: Chorismate => Prephenate. Reaction R01715 (NQP51_14265), as in step 1 of module M00024.
Step 2: Prephenate => 3-(4-Hydroxyphenyl)pyruvate. Prephenate + NAD+ <=> 3-(4-Hydroxyphenyl)pyruvate + CO2 + NADH + H+ (R01728, EC 1.3.1.12). Catalysed by prephenate dehydrogenase: NQP51_14260.
Step 3: 3-(4-Hydroxyphenyl)pyruvate => L-Tyrosine. L-Tyrosine + 2-Oxoglutarate <=> 3-(4-Hydroxyphenyl)pyruvate + L-Glutamate (R00734, EC 2.6.1.1, 2.6.1.9). Catalysed by aspartate aminotransferase: NQP51_03905, NQP51_15880; histidinol-phosphate aminotransferase: hisC.

Serine biosynthesis, glycerate-3P => serine (module M00020, partly present):
Step 1: 3-Phospho-D-glycerate <=> 3-Phosphonooxypyruvate. 3-Phospho-D-glycerate + NAD+ <=> 3-Phosphonooxypyruvate + NADH + H+ (R01513, EC 1.1.1.95). Catalysed by D-3-phosphoglycerate dehydrogenase / 2-oxoglutarate reductase: NQP51_01575, serA (NQP51_07680), NQP51_11640.
Step 2: 3-Phosphonooxypyruvate <=> O-Phospho-L-serine. O-Phospho-L-serine + 2-Oxoglutarate <=> 3-Phosphonooxypyruvate + L-Glutamate (R04173, EC 2.6.1.52). Catalysed by phosphoserine aminotransferase: serC (NQP51_01580).
Step 3: O-Phospho-L-serine => L-Serine. Reaction R00582. No gene is listed for this step.

Formaldehyde assimilation, ribulose monophosphate pathway (module M00345, partly present):
Step 1: D-Ribulose 5-phosphate + Formaldehyde <=> D-arabino-Hex-3-ulose 6-phosphate. Reaction R05338. No gene is listed for this step.
Step 2: D-arabino-Hex-3-ulose 6-phosphate <=> D-Fructose 6-phosphate. Reaction R05339. No gene is listed for this step.
Step 3: D-Fructose 6-phosphate <=> D-Fructose 1,6-bisphosphate. ATP + D-Fructose 6-phosphate <=> ADP + D-Fructose 1,6-bisphosphate (R00756, EC 2.7.1.11). Catalysed by 6-phosphofructokinase 1: pfkA (NQP51_05520); 6-phosphofructokinase 2: NQP51_06085; ATP-dependent phosphofructokinase / diphosphate-dependent phosphofructokinase: NQP51_00385.
Step 4: D-Fructose 1,6-bisphosphate <=> D-Glyceraldehyde 3-phosphate. D-Fructose 1,6-bisphosphate <=> Glycerone phosphate + D-Glyceraldehyde 3-phosphate (R01068, EC 4.1.2.13). Catalysed by fructose-bisphosphate aldolase, class II: fbaA (NQP51_09265).

Further reactions:
- L-Threonine => 2-Oxobutanoate. L-Threonine <=> 2-Oxobutanoate + Ammonia (R00996, EC 4.3.1.19). Catalysed by threonine dehydratase: ilvA (NQP51_10050).
- L-Methionine => S-Adenosyl-L-methionine. Orthophosphate + Diphosphate + S-Adenosyl-L-methionine <=> ATP + L-Methionine + H2O (R00177, EC 2.5.1.6). Catalysed by S-adenosylmethionine synthetase: metK (NQP51_08855).
- N-Acetylornithine => L-Ornithine. N-Acetylornithine + H2O <=> Acetate + L-Ornithine (R00669, EC 3.5.1.16). Catalysed by acetylornithine deacetylase: NQP51_04405.
- L-Arogenate => L-Phenylalanine. L-Arogenate <=> L-Phenylalanine + H2O + CO2 (R00691, EC 4.2.1.51). Catalysed by prephenate dehydratase: NQP51_14250.
- L-Serine + L-Homocysteine => L-Cystathionine. L-Serine + L-Homocysteine <=> L-Cystathionine + H2O (R01290, EC 4.2.1.22). Catalysed by cystathionine beta-synthase: NQP51_05280.
- D-Ribose 5-phosphate => 5-Phospho-alpha-D-ribose 1-diphosphate. ATP + D-Ribose 5-phosphate <=> AMP + 5-Phospho-alpha-D-ribose 1-diphosphate (R01049, EC 2.7.6.1). Catalysed by ribose-phosphate pyrophosphokinase: NQP51_12310.
- Pyruvate => Oxaloacetate. ATP + Pyruvate + HCO3- <=> ADP + Orthophosphate + Oxaloacetate (R00344, EC 6.4.1.1). Catalysed by pyruvate carboxylase subunit A: accC (NQP51_18180).
- 3-Methyl-2-oxobutanoic acid => alpha-Isopropylmalate. alpha-Isopropylmalate + CoA <=> Acetyl-CoA + 3-Methyl-2-oxobutanoic acid + H2O (R01213, EC 2.3.3.13). Catalysed by 2-isopropylmalate synthase: NQP51_10080.
- alpha-Isopropylmalate => (2R,3S)-3-Isopropylmalate. (2R,3S)-3-Isopropylmalate <=> alpha-Isopropylmalate (R10170, EC 4.2.1.33). Catalysed by 3-isopropylmalate/(R)-2-methylmalate dehydratase large subunit: leuC; 3-isopropylmalate/(R)-2-methylmalate dehydratase small subunit: leuD.
- (2R,3S)-3-Isopropylmalate => 4-Methyl-2-oxopentanoate. (2R,3S)-3-Isopropylmalate + NAD+ <=> 4-Methyl-2-oxopentanoate + CO2 + NADH + H+ (R10052, EC 1.1.1.85). Catalysed by 3-isopropylmalate dehydrogenase: leuB.
- L-Aspartate <=> Oxaloacetate. L-Aspartate + 2-Oxoglutarate <=> Oxaloacetate + L-Glutamate (R00355, EC 2.6.1.1). Catalysed by aspartate aminotransferase: NQP51_03905, NQP51_15880.
- L-Glutamate => L-Glutamine. ATP + L-Glutamate + Ammonia <=> ADP + Orthophosphate + L-Glutamine (R00253, EC 6.3.1.2). Catalysed by glutamine synthetase: NQP51_15510, NQP51_15515.
- L-Glutamine => L-Glutamate. 2 L-Glutamate + NADP+ <=> L-Glutamine + 2-Oxoglutarate + NADPH + H+ (R00114, EC 1.4.1.13). Catalysed by glutamate synthase (NADPH) large chain: gltB (NQP51_08365); glutamate synthase (NADPH) small chain: NQP51_08370.
- L-Threonine <=> Glycine. L-Threonine <=> Glycine + Acetaldehyde (R00751, EC 4.1.2.48). Catalysed by threonine aldolase: NQP51_04485.
- Glycine <=> L-Serine. 5,10-Methylenetetrahydrofolate + Glycine + H2O <=> Tetrahydrofolate + L-Serine (R00945, EC 2.1.2.1). Catalysed by glycine hydroxymethyltransferase: NQP51_02015.
- L-Serine => Pyruvate. L-Serine <=> Pyruvate + Ammonia (R00220, EC 4.3.1.17, 4.3.1.19). Catalysed by L-serine dehydratase: NQP51_07535; threonine dehydratase: ilvA.
- (S)-1-Pyrroline-5-carboxylate => L-Proline. L-Proline + NAD+ <=> (S)-1-Pyrroline-5-carboxylate + NADH + H+ (R01248, EC 1.5.1.2). Catalysed by pyrroline-5-carboxylate reductase: proC.
- O-Phospho-L-serine => L-Cysteine. O-Phospho-L-serine + Hydrogen sulfide <=> L-Cysteine + Orthophosphate (R07274, EC 2.5.1.47). Catalysed by cysteine synthase: cysK.
- L-Phenylalanine => L-Tyrosine. Tetrahydrobiopterin + L-Phenylalanine + Oxygen <=> Dihydrobiopterin + L-Tyrosine + H2O (R01795, EC 1.14.16.1). Catalysed by phenylalanine-4-hydroxylase: NQP51_13860.
- O-Acetyl-L-serine => S-Sulfo-L-cysteine. O-Acetyl-L-serine + Thiosulfate <=> S-Sulfo-L-cysteine + Acetate (R03132, EC 2.5.1.144). Catalysed by S-sulfo-L-cysteine synthase (O-acetyl-L-serine-dependent): cysM (NQP51_08775).
- L-Histidinol => L-Histidine. L-Histidinol + 2 NAD+ + H2O <=> L-Histidine + 2 NADH + 2 H+ (R01158, EC 1.1.1.23). Catalysed by histidinol dehydrogenase: hisD.
- L-Leucine <=> 4-Methyl-2-oxopentanoate. L-Leucine + 2-Oxoglutarate <=> 4-Methyl-2-oxopentanoate + L-Glutamate (R01090, EC 2.6.1.42). Catalysed by branched-chain amino acid aminotransferase: NQP51_09815, NQP51_17525.

Modules complete in this genome:
- Lysine biosynthesis, DAP aminotransferase pathway, aspartate => lysine (M00527)
- Valine/isoleucine biosynthesis, pyruvate => valine / 2-oxobutanoate => isoleucine (M00019)
- Cysteine biosynthesis, serine => cysteine (M00021)
- Tryptophan biosynthesis, chorismate => tryptophan (M00023)
- Histidine biosynthesis, PRPP => histidine (M00026)
- Citrate cycle, first carbon oxidation, oxaloacetate => 2-oxoglutarate (M00010)
- Glycolysis, core module involving three-carbon compounds (M00002)
- PRPP biosynthesis, ribose-5P => PRPP (M00005)
- Pentose phosphate pathway, non-oxidative phase, fructose-6P => ribose-5P (M00007)
- Proline biosynthesis, glutamate => proline (M00015)
- Threonine biosynthesis, aspartate => homoserine => threonine (M00018)
- Isoleucine biosynthesis, pyruvate => 2-oxobutanoate (M00535)
- Isoleucine biosynthesis, threonine => 2-oxobutanoate => isoleucine (M00570)
- Leucine biosynthesis, 2-oxoisovalerate => 2-oxoisocaproate (M00432)
